One subsystem of Path2Models BMID000000141416, a genome-scale metabolic model of Enterococcus faecalis (strain ATCC 700802 / V583): 19 reactions and 25 genes.
The model assigns no subsystems; reactions are grouped by the KEGG pathway of their KEGG reaction, so a group may be only a fragment of its pathway. Arrows are two-way because the pipeline did not curate directions.

reaction | equation | compartment | EC | gene rule | PMID
alpha-D-Glucose 6-phosphate ketol-isomerase | beta-D-fructofuranose 6-phosphate(2-) ⇌ alpha-D-glucose 6-phosphate(2-) | intracellular | 5.3.1.9 | EF1416 or MetaCyc_GHI1_1403_MONOMER | -
alpha-D-Glucose 1-phosphate 1,6-phosphomutase | alpha-D-glucose 6-phosphate(2-) ⇌ alpha-D-glucose 1-phosphate(2-) | intracellular | 5.4.2.10, 5.4.2.2, 5.4.2.5, 5.4.2.6, 5.4.2.8 | EF2425 or MetaCyc_GHI1_665_MONOMER or MetaCyc_GHI1_2375_MONOMER | -
UTP:alpha-D-glucose-1-phosphate uridylyltransferase | H(+) + diphosphate(3-) + UDP-D-glucose(2-) ⇌ H(+) + UTP (3-) + alpha-D-glucose 1-phosphate(2-) | intracellular | 2.7.7.9 | EF1746 or MetaCyc_GHI1_1722_MONOMER | -
ATP:alpha-D-glucose 6-phosphotransferase | H(+) + alpha-D-glucose 6-phosphate(2-) + ADP ⇌ ATP + alpha-D-glucose | intracellular | 2.7.1.1, 2.7.1.2 | EF2788 | -
sucrose alpha-glucohydrolase | sucrose + H2O ⇌ beta-D-fructofuranose + alpha-D-glucose | intracellular | 3.2.1.20, 3.2.1.21, 3.2.1.22, 3.2.1.26, 3.2.1.48 | EF1349 or EF1603 or EFA0069 | -
D-Glucoside glucohydrolase | H2O + D-glucoside ⇌ a primary alcohol + alpha-D-glucose | intracellular | 3.2.1.21 | EF1238 | -
maltose glucohydrolase | maltose + H2O ⇌ 2 alpha-D-glucose | intracellular | 3.2.1.20 | EF1349 | -
alpha-D-Glucose 6-phosphate phosphohydrolase | H2O + alpha-D-glucose 6-phosphate(2-) ⇌ phosphate + alpha-D-glucose | intracellular | 3.1.3.9 | EF2788 | -
ATP:D-fructose 6-phosphotransferase | H(+) + ADP + beta-D-fructofuranose 6-phosphate(2-) ⇌ beta-D-fructofuranose + ATP | intracellular | 2.7.1.1, 2.7.1.4 | EF1179 | -
Sucrose 6-phosphate fructohydrolase | H2O + Sucrose 6-phosphate ⇌ beta-D-fructofuranose + alpha-D-glucose 6-phosphate(2-) | intracellular | 3.2.1.26, 3.2.1.- | EF1603 or EFA0069 | -
cellobiose glucohydrolase | H2O + cellobiose ⇌ 2 beta-D-glucose | intracellular | 3.2.1.21 | EF1238 | -
1,4-beta-D-Glucan glucohydrolase | H2O + Cellulose ⇌ beta-D-glucose + Cellulose | intracellular | 3.2.1.21 | EF1238 | -
protein-Npi-phospho-L-histidine:sugar phosphotransferase | 2 H(+) + Sucrose 6-phosphate + Protein histidine ⇌ sucrose + Protein N(pi)-phospho-L-histidine | intracellular | 2.7.1.69 | EF1601 or EF2435 or EFA0067 | -
R02780 | 2 H(+) + alpha,alpha-trehalose 6-phosphate(2-) + Protein histidine ⇌ alpha,alpha-trehalose + Protein N(pi)-phospho-L-histidine | intracellular | 2.7.1.69 | EF0958 or EF2213 or EF2438 | -
Protein-N(pai)-phosphohistidine:sugar N(pai)-phosphotransferase | 2 H(+) + maltose 6'-phosphate(2-) + Protein histidine ⇌ maltose + Protein N(pi)-phospho-L-histidine | intracellular | 2.7.1.69 | EF0028 or EF0958 or EF2438 | -
Maltose:phosphate 1-beta-D-glucosyltransferase | maltose + phosphate ⇌ D-glucopyranose + beta-D-glucose 1-phosphate(2-) | intracellular | 2.4.1.8 | EF0957 | -
beta-D-Glucose 1-phosphate 1,6-phosphomutase | beta-D-glucose 1-phosphate(2-) ⇌ beta-D-glucose 6-phosphate(2-) | intracellular | 5.4.2.6 | EF0956 or EF3158 or MetaCyc_GHI1_932_MONOMER | -
1,4-alpha-D-Glucan:1,4-alpha-D-glucan 4-alpha-D-glycosyltransferase | maltose ⇌ D-glucopyranose + linear maltodextrin | intracellular | 2.4.1.25 | EF1349 | -
sucrose-6F-phosphate phosphohydrolase | sucrose + phosphate ⇌ sucrose 6(F)-phosphate(2-) + H2O | intracellular | 3.1.3.24 | MetaCyc_GHI1_3318_MONOMER | -

Subsystem: Starch and sucrose metabolism